Methylglyoxal Metabolism in an organism or community that the file does not name
Subsystem of E. coli iJR904 (bioasp/meneco-pp), a genome-scale metabolic model of an organism or community that the file does not name. It holds 5 reactions.
The model file names no subsystems; reactions are grouped by the subsystem or pathway that their identifiers have in BiGG, VMH, KEGG or MetaCyc, so a group may be only a fragment of its pathway.

- Aminoacetone + H2O + O2 => Hydrogen peroxide + Methylglyoxal + Ammonium in the cytosol. Aminoacetone:oxygen oxidoreductase(deaminating)(flavin-containing) (EC 1.4.3.21, 1.4.3.4, 1.4.3.6), no gene assigned.
- H+ + Methylglyoxal + NADH => lald-D + NAD+ in the cytosol. D-Lactaldehyde:NAD+ 1-oxidoreductase (EC 1.1.1.78, 1.1.1.79), no gene assigned.
- H+ + lald-D + NADH <=> NAD+ + (R)-Propane-1,2-diol in the cytosol. Lacaldehyde reductase (R-propane-1,2-diol forming) (EC 1.1.1.77), no gene assigned.
- Reduced glutathione + Methylglyoxal => (R)-S-Lactoylglutathione in the cytosol. Lactoylglutathione lyase (EC 4.4.1.5), no gene assigned.
- Dihydroxyacetone phosphate => Methylglyoxal + Phosphate in the cytosol. Methylglyoxal synthase (EC 4.2.3.3), no gene assigned.